Glutathione metabolism in Gardnerella vaginalis
Subsystem of 2702.528 (emmamglass/bacterialvaginosis_interactions), a genome-scale metabolic model of Gardnerella vaginalis. It holds 4 reactions and 6 genes.
The model file names no subsystems; reactions are grouped by the subsystem or pathway that their identifiers have in BiGG, VMH, KEGG or MetaCyc, so a group may be only a fragment of its pathway.
Gene identifiers with a prefix, such as lrr:N134_07815, appear to be sequence matches in KEGG and can belong to other species.

1. Glutathione Reductase (Nadph) (rxn32133_c), EC 1.6.4.2, 1.8.1.7
   Oxidized glutathione + NADPH + H+ <-> NADP + 2 GSH  (cytosol)
   Genes: lrr:N134_07815 or llm:llmg_2331

2. Cytosol Aminopeptidase (rxn31689_c), EC 3.4.11.1, 3.4.11.2, 3.4.11.23
   R-S-Cysteinylglycine + H2O <-> R-S-Alanine + Glycine  (cytosol)
   Genes: lor:AYI71_04870 or lre:Lreu_1291

3. L-cysteinylglycine dipeptidase (rxn32991_c), EC 3.4.11.1, 3.4.11.2, 3.4.11.23
   Cys-Gly + H2O <-> L-Cysteine + Glycine  (cytosol)
   Genes: lor:AYI71_04870 or lre:Lreu_1291

4. Gamma-Glutamylcysteine Synthetase (rxn27893_c), EC 6.3.2.2
   ATP + L-Glutamate + L-Cysteine -> gamma-Glutamylcysteine + ADP + Phosphate + H+  (cytosol)
   Genes: lrr:N134_00350 or lru:HMPREF0538_20406

Genes: lrr:N134_07815, llm:llmg_2331, lor:AYI71_04870, lre:Lreu_1291, lrr:N134_00350, lru:HMPREF0538_20406